Pathway: Biosynthesis of amino acids - Keratinibaculum paraultunense
KEGG pathway kpar01230
Organism: Keratinibaculum paraultunense (Prokaryotes > Bacteria > other Bacillota > Keratinibaculum)
Projected from a reference pathway through KEGG orthologs, so not all of it need apply to this organism.
Class: Pathway map

This map presents a modular architecture of the biosynthesis pathways of twenty amino acids, which may be viewed as consisting of the core part and its extensions. The core part is the KEGG module for conversion of three-carbon compounds from glyceraldehyde-3P to pyruvate, together with the pathways around serine and glycine. This KEGG module is the most conserved one in the KEGG MODULE database and is found in almost all the completely sequenced genomes. The extensions are the pathways containing the reaction modules RM001, RM033, RM032, and RM002 for biosynthesis of branched-chain amino acids (left) and basic amino acids (bottom), and the pathways for biosynthesis of histidine and aromatic amino acids (top right). It is interesting to note that the so-called essential amino acids that cannot be synthesized in human and other organisms generally appear in these extensions. Furthermore, the bottom extension of basic amino acids appears to be most divergent containing multiple pathways for lysine biosynthesis and multiple gene sets for arginine biosynthesis.

## Lysine biosynthesis, DAP dehydrogenase pathway, aspartate => lysine (module M00526, complete in this genome)
1. L-Aspartate => 4-Phospho-L-aspartate. ATP + L-Aspartate <=> ADP + 4-Phospho-L-aspartate (R00480, EC 2.7.2.4). Catalysed by aspartate kinase: JL105_00485, dapG (JL105_05160).
2. 4-Phospho-L-aspartate => L-Aspartate 4-semialdehyde. L-Aspartate 4-semialdehyde + Orthophosphate + NADP+ <=> 4-Phospho-L-aspartate + NADPH + H+ (R02291, EC 1.2.1.11). Catalysed by aspartate-semialdehyde dehydrogenase: JL105_03220.
3. L-Aspartate 4-semialdehyde => (2S,4S)-4-Hydroxy-2,3,4,5-tetrahydrodipicolinate. L-Aspartate 4-semialdehyde + Pyruvate <=> (2S,4S)-4-Hydroxy-2,3,4,5-tetrahydrodipicolinate + H2O (R10147, EC 4.3.3.7). Catalysed by 4-hydroxy-tetrahydrodipicolinate synthase: JL105_03215.
4. (2S,4S)-4-Hydroxy-2,3,4,5-tetrahydrodipicolinate => 2,3,4,5-Tetrahydrodipicolinate. 2,3,4,5-Tetrahydrodipicolinate + NAD+ + H2O <=> (2S,4S)-4-Hydroxy-2,3,4,5-tetrahydrodipicolinate + NADH + H+ (R04198, EC 1.17.1.8). Catalysed by 4-hydroxy-tetrahydrodipicolinate reductase: JL105_03210. Alternatively: 2,3,4,5-Tetrahydrodipicolinate + NADP+ + H2O <=> (2S,4S)-4-Hydroxy-2,3,4,5-tetrahydrodipicolinate + NADPH + H+ (R04199, EC 1.17.1.8). Catalysed by 4-hydroxy-tetrahydrodipicolinate reductase: JL105_03210.
5. 2,3,4,5-Tetrahydrodipicolinate => L-2-Amino-6-oxoheptanedioate. L-2-Amino-6-oxoheptanedioate <=> 2,3,4,5-Tetrahydrodipicolinate + H2O (R04336). Non-enzymatic.
6. L-2-Amino-6-oxoheptanedioate => meso-2,6-Diaminoheptanedioate. meso-2,6-Diaminoheptanedioate + NADP+ + H2O <=> L-2-Amino-6-oxoheptanedioate + Ammonia + NADPH + H+ (R02755, EC 1.4.1.16). Catalysed by diaminopimelate dehydrogenase: JL105_02940.
7. meso-2,6-Diaminoheptanedioate => L-Lysine. meso-2,6-Diaminoheptanedioate <=> L-Lysine + CO2 (R00451, EC 4.1.1.20). Catalysed by diaminopimelate decarboxylase: lysA (JL105_00340).

## Glycolysis, core module involving three-carbon compounds (module M00002, complete in this genome)
1. Glycerone phosphate <=> D-Glyceraldehyde 3-phosphate. D-Glyceraldehyde 3-phosphate <=> Glycerone phosphate (R01015, EC 5.3.1.1). Catalysed by triosephosphate isomerase (TIM): JL105_02775.
2. D-Glyceraldehyde 3-phosphate <=> 3-Phospho-D-glyceroyl phosphate. D-Glyceraldehyde 3-phosphate + Orthophosphate + NAD+ <=> 3-Phospho-D-glyceroyl phosphate + NADH + H+ (R01061, EC 1.2.1.12). Catalysed by glyceraldehyde 3-phosphate dehydrogenase (phosphorylating): gap (JL105_02765).
3. 3-Phospho-D-glyceroyl phosphate <=> 3-Phospho-D-glycerate. ATP + 3-Phospho-D-glycerate <=> ADP + 3-Phospho-D-glyceroyl phosphate (R01512, EC 2.7.2.3). Catalysed by phosphoglycerate kinase: JL105_02770.
4. 3-Phospho-D-glycerate <=> 2-Phospho-D-glycerate. 2-Phospho-D-glycerate <=> 3-Phospho-D-glycerate (R01518, EC 5.4.2.12). Catalysed by 2,3-bisphosphoglycerate-independent phosphoglycerate mutase: JL105_02780.
5. 2-Phospho-D-glycerate <=> Phosphoenolpyruvate. 2-Phospho-D-glycerate <=> Phosphoenolpyruvate + H2O (R00658, EC 4.2.1.11). Catalysed by enolase 1/2/3: eno (JL105_02785).
6. Phosphoenolpyruvate => Pyruvate. ATP + Pyruvate <=> ADP + Phosphoenolpyruvate (R00200, EC 2.7.1.40). Catalysed by pyruvate kinase: pyk (JL105_07815).

## Pentose phosphate pathway, non-oxidative phase, fructose-6P => ribose-5P (module M00007, complete in this genome)
1. D-Fructose 6-phosphate + D-Glyceraldehyde 3-phosphate <=> D-Erythrose 4-phosphate + D-Xylulose 5-phosphate (R01067, EC 2.2.1.1). Catalysed by transketolase: JL105_01505, JL105_01510.
2. D-Erythrose 4-phosphate + D-Fructose 6-phosphate <=> Sedoheptulose 7-phosphate + D-Glyceraldehyde 3-phosphate. Sedoheptulose 7-phosphate + D-Glyceraldehyde 3-phosphate <=> D-Erythrose 4-phosphate + D-Fructose 6-phosphate (R08575, EC 2.2.1.2). Catalysed by transaldolase: fsa (JL105_08380).
3. Sedoheptulose 7-phosphate + D-Glyceraldehyde 3-phosphate <=> D-Ribose 5-phosphate + D-Xylulose 5-phosphate (R01641, EC 2.2.1.1). Catalysed by transketolase: JL105_01505, JL105_01510.
4. D-Xylulose 5-phosphate <=> D-Ribulose 5-phosphate. D-Ribulose 5-phosphate <=> D-Xylulose 5-phosphate (R01529, EC 5.1.3.1). Catalysed by ribulose-phosphate 3-epimerase: JL105_05670.
5. D-Ribulose 5-phosphate <=> D-Ribose 5-phosphate. D-Ribose 5-phosphate <=> D-Ribulose 5-phosphate (R01056, EC 5.3.1.6). Catalysed by ribose 5-phosphate isomerase B: rpiB (JL105_08315).

## Cysteine biosynthesis, serine => cysteine (module M00021, complete in this genome)
1. L-Serine => O-Acetyl-L-serine. L-Serine + Acetyl-CoA <=> O-Acetyl-L-serine + CoA (R00586, EC 2.3.1.30). Catalysed by serine O-acetyltransferase: cysE (JL105_03150).
2. O-Acetyl-L-serine + Hydrogen sulfide => L-Cysteine. O-Acetyl-L-serine + Hydrogen sulfide <=> L-Cysteine + Acetate (R00897, EC 2.5.1.47). Catalysed by cysteine synthase: cysK (JL105_03145).

## Histidine biosynthesis, PRPP => histidine (module M00026, partly present)
1. 5-Phospho-alpha-D-ribose 1-diphosphate => 1-(5-Phospho-D-ribosyl)-ATP. 1-(5-Phospho-D-ribosyl)-ATP + Diphosphate <=> ATP + 5-Phospho-alpha-D-ribose 1-diphosphate (R01071, EC 2.4.2.17). Catalysed by ATP phosphoribosyltransferase: JL105_00080; ATP phosphoribosyltransferase regulatory subunit: JL105_00075.
2. 1-(5-Phospho-D-ribosyl)-ATP => Phosphoribosyl-AMP. 1-(5-Phospho-D-ribosyl)-ATP + H2O <=> Phosphoribosyl-AMP + Diphosphate (R04035, EC 3.6.1.31). Catalysed by phosphoribosyl-AMP cyclohydrolase / phosphoribosyl-ATP pyrophosphohydrolase: JL105_00110.
3. Phosphoribosyl-AMP => 5-(5-Phospho-D-ribosylaminoformimino)-1-(5-phosphoribosyl)-imidazole-4-carboxamide. Phosphoribosyl-AMP + H2O <=> 5-(5-Phospho-D-ribosylaminoformimino)-1-(5-phosphoribosyl)-imidazole-4-carboxamide (R04037, EC 3.5.4.19). Catalysed by phosphoribosyl-AMP cyclohydrolase / phosphoribosyl-ATP pyrophosphohydrolase: JL105_00110.
4. 5-(5-Phospho-D-ribosylaminoformimino)-1-(5-phosphoribosyl)-imidazole-4-carboxamide <=> N-(5'-Phospho-D-1'-ribulosylformimino)-5-amino-1-(5''-phospho-D-ribosyl)-4-imidazolecarboxamide (R04640, EC 5.3.1.16). Catalysed by phosphoribosylformimino-5-aminoimidazole carboxamide ribotide isomerase: hisA (JL105_00100).
5. N-(5'-Phospho-D-1'-ribulosylformimino)-5-amino-1-(5''-phospho-D-ribosyl)-4-imidazolecarboxamide => D-erythro-1-(Imidazol-4-yl)glycerol 3-phosphate. N-(5'-Phospho-D-1'-ribulosylformimino)-5-amino-1-(5''-phospho-D-ribosyl)-4-imidazolecarboxamide + L-Glutamine <=> D-erythro-1-(Imidazol-4-yl)glycerol 3-phosphate + 1-(5'-Phosphoribosyl)-5-amino-4-imidazolecarboxamide + L-Glutamate (R04558, EC 4.3.2.10). Catalysed by imidazole glycerol-phosphate synthase subunit HisF: hisF (JL105_00105).
6. D-erythro-1-(Imidazol-4-yl)glycerol 3-phosphate => 3-(Imidazol-4-yl)-2-oxopropyl phosphate. D-erythro-1-(Imidazol-4-yl)glycerol 3-phosphate <=> 3-(Imidazol-4-yl)-2-oxopropyl phosphate + H2O (R03457, EC 4.2.1.19). Catalysed by imidazoleglycerol-phosphate dehydratase: hisB (JL105_00095).
7. 3-(Imidazol-4-yl)-2-oxopropyl phosphate => L-Histidinol phosphate. L-Histidinol phosphate + 2-Oxoglutarate <=> 3-(Imidazol-4-yl)-2-oxopropyl phosphate + L-Glutamate (R03243, EC 2.6.1.9). Catalysed by histidinol-phosphate aminotransferase: hisC (JL105_00090), JL105_01905.
8. L-Histidinol phosphate => L-Histidinol. L-Histidinol phosphate + H2O <=> L-Histidinol + Orthophosphate (R03013, EC 3.1.3.15). Catalysed by histidinol-phosphatase (PHP family): JL105_06190.
9. L-Histidinol => L-Histidinal. L-Histidinol + NAD+ <=> L-Histidinal + NADH + H+ (R03012, EC 1.1.1.23). Catalysed by histidinol dehydrogenase: hisD (JL105_00085).
10. L-Histidinal => L-Histidine. L-Histidinal + H2O + NAD+ <=> L-Histidine + NADH + H+ (R01163, EC 1.1.1.23). Catalysed by histidinol dehydrogenase: hisD.

## Methionine biosynthesis, aspartate => homoserine => methionine (module M00017, partly present)
1. L-Aspartate => 4-Phospho-L-aspartate. Reaction R00480 (JL105_00485, dapG), as in step 1 of module M00526.
2. 4-Phospho-L-aspartate => L-Aspartate 4-semialdehyde. Reaction R02291 (JL105_03220), as in step 2 of module M00526.
3. L-Aspartate 4-semialdehyde => L-Homoserine. L-Homoserine + NAD+ <=> L-Aspartate 4-semialdehyde + NADH + H+ (R01773, EC 1.1.1.3). Catalysed by homoserine dehydrogenase: JL105_06550. Alternatively: L-Homoserine + NADP+ <=> L-Aspartate 4-semialdehyde + NADPH + H+ (R01775, EC 1.1.1.3). Catalysed by homoserine dehydrogenase: JL105_06550.
4. L-Homoserine => O-Succinyl-L-homoserine. Succinyl-CoA + L-Homoserine <=> CoA + O-Succinyl-L-homoserine (R01777, EC 2.3.1.46). Catalysed by homoserine O-succinyltransferase/O-acetyltransferase: JL105_06555.
5. O-Succinyl-L-homoserine => L-Cystathionine. Reaction R03260. No gene is listed for this step.
6. From the product of step 3: L-Homoserine => O-Phospho-L-homoserine. Reaction R01771. No gene is listed for this step.
7. O-Phospho-L-homoserine => L-Cystathionine. Reaction R13363. No gene is listed for this step.
8. L-Cystathionine => L-Homocysteine. L-Cystathionine + H2O <=> L-Homocysteine + Ammonia + Pyruvate (R01286, EC 4.4.1.13). Catalysed by cysteine-S-conjugate beta-lyase: JL105_01245.
9. L-Homocysteine => L-Methionine. 5-Methyltetrahydrofolate + L-Homocysteine <=> Tetrahydrofolate + L-Methionine (R00946, EC 2.1.1.13). Catalysed by 5-methyltetrahydrofolate--homocysteine methyltransferase: JL105_06535.

## Shikimate pathway, phosphoenolpyruvate + erythrose-4P => chorismate (module M00022, partly present)
1. Phosphoenolpyruvate + D-Erythrose 4-phosphate => 2-Dehydro-3-deoxy-D-arabino-heptonate 7-phosphate. Phosphoenolpyruvate + D-Erythrose 4-phosphate + H2O <=> 2-Dehydro-3-deoxy-D-arabino-heptonate 7-phosphate + Orthophosphate (R01826, EC 2.5.1.54). Catalysed by 3-deoxy-7-phosphoheptulonate synthase: JL105_05765.
2. 2-Dehydro-3-deoxy-D-arabino-heptonate 7-phosphate => 3-Dehydroquinate. 2-Dehydro-3-deoxy-D-arabino-heptonate 7-phosphate <=> 3-Dehydroquinate + Orthophosphate (R03083, EC 4.2.3.4). Catalysed by 3-dehydroquinate synthase: aroB (JL105_04250).
3. 3-Dehydroquinate => 3-Dehydroshikimate. 3-Dehydroquinate <=> 3-Dehydroshikimate + H2O (R03084, EC 4.2.1.10). Catalysed by 3-dehydroquinate dehydratase II: aroQ (JL105_04700).
4. 3-Dehydroshikimate => Shikimate. Shikimate + NADP+ <=> 3-Dehydroshikimate + NADPH + H+ (R02413, EC 1.1.1.25). Catalysed by shikimate dehydrogenase: aroE (JL105_04605).
5. Shikimate => Shikimate 3-phosphate. ATP + Shikimate <=> ADP + Shikimate 3-phosphate (R02412, EC 2.7.1.71). Catalysed by shikimate kinase: JL105_04695.
6. Shikimate 3-phosphate => 5-O-(1-Carboxyvinyl)-3-phosphoshikimate. Reaction R03460. No gene is listed for this step.
7. 5-O-(1-Carboxyvinyl)-3-phosphoshikimate => Chorismate. 5-O-(1-Carboxyvinyl)-3-phosphoshikimate <=> Chorismate + Orthophosphate (R01714, EC 4.2.3.5). Catalysed by chorismate synthase: aroC (JL105_04245).

## Formaldehyde assimilation, ribulose monophosphate pathway (module M00345, partly present)
1. D-Ribulose 5-phosphate + Formaldehyde <=> D-arabino-Hex-3-ulose 6-phosphate. Reaction R05338. No gene is listed for this step.
2. D-arabino-Hex-3-ulose 6-phosphate <=> D-Fructose 6-phosphate. Reaction R05339. No gene is listed for this step.
3. D-Fructose 6-phosphate <=> D-Fructose 1,6-bisphosphate. ATP + D-Fructose 6-phosphate <=> ADP + D-Fructose 1,6-bisphosphate (R00756, EC 2.7.1.11). Catalysed by 6-phosphofructokinase 1: pfkA (JL105_07820).
4. D-Fructose 1,6-bisphosphate <=> D-Glyceraldehyde 3-phosphate. D-Fructose 1,6-bisphosphate <=> Glycerone phosphate + D-Glyceraldehyde 3-phosphate (R01068, EC 4.1.2.13). Catalysed by fructose-bisphosphate aldolase, class II: JL105_08385.

## Further reactions
N-Succinyl-LL-2,6-diaminoheptanedioate => LL-2,6-Diaminoheptanedioate. N-Succinyl-LL-2,6-diaminoheptanedioate + H2O <=> Succinate + LL-2,6-Diaminoheptanedioate (R02734, EC 3.5.1.18). Catalysed by succinyl-diaminopimelate desuccinylase: pepV (JL105_00975), pepV (JL105_08510).
L-Methionine => S-Adenosyl-L-methionine. Orthophosphate + Diphosphate + S-Adenosyl-L-methionine <=> ATP + L-Methionine + H2O (R00177, EC 2.5.1.6). Catalysed by S-adenosylmethionine synthetase: JL105_08150.
S-Adenosyl-L-methionine <=> S-Adenosyl-L-homocysteine (R10404, EC 2.1.1.-). Catalysed by putative AdoMet-dependent methyltransferase: JL105_10860.
Indoleglycerol phosphate => L-Tryptophan. L-Serine + Indoleglycerol phosphate <=> L-Tryptophan + D-Glyceraldehyde 3-phosphate + H2O (R02722, EC 4.2.1.20). Catalysed by tryptophan synthase beta chain: trpB (JL105_03020).
L-Arginine => L-Ornithine + Urea. L-Arginine + H2O <=> L-Ornithine + Urea (R00551, EC 3.5.3.1). Catalysed by arginase: rocF (JL105_01180).
O-Phospho-L-serine => L-Serine. O-Phospho-L-serine + H2O <=> L-Serine + Orthophosphate (R00582, EC 3.1.3.3). Catalysed by phosphoserine phosphatase: JL105_04965.
Chorismate <=> Prephenate (R01715, EC 5.4.99.5). Catalysed by chorismate mutase: aroH (JL105_04980).
Phenylpyruvate => L-Phenylalanine. L-Phenylalanine + 2-Oxoglutarate <=> Phenylpyruvate + L-Glutamate (R00694, EC 2.6.1.1, 2.6.1.9). Catalysed by aspartate aminotransferase: JL105_05080; histidinol-phosphate aminotransferase: hisC, JL105_01905.
3-(4-Hydroxyphenyl)pyruvate => L-Tyrosine. L-Tyrosine + 2-Oxoglutarate <=> 3-(4-Hydroxyphenyl)pyruvate + L-Glutamate (R00734, EC 2.6.1.1, 2.6.1.9). Catalysed by aspartate aminotransferase: JL105_05080; histidinol-phosphate aminotransferase: hisC, JL105_01905.
D-Ribose 5-phosphate => 5-Phospho-alpha-D-ribose 1-diphosphate. ATP + D-Ribose 5-phosphate <=> AMP + 5-Phospho-alpha-D-ribose 1-diphosphate (R01049, EC 2.7.6.1). Catalysed by ribose-phosphate pyrophosphokinase: JL105_09940.
Pyruvate => Oxaloacetate. ATP + Pyruvate + HCO3- <=> ADP + Orthophosphate + Oxaloacetate (R00344, EC 6.4.1.1). Catalysed by pyruvate carboxylase: JL105_06430.
L-Aspartate <=> Oxaloacetate. L-Aspartate + 2-Oxoglutarate <=> Oxaloacetate + L-Glutamate (R00355, EC 2.6.1.1). Catalysed by aspartate aminotransferase: JL105_05080.
L-Aspartate => L-Asparagine. ATP + L-Aspartate + Ammonia <=> AMP + Diphosphate + L-Asparagine (R00483, EC 6.3.1.1). Catalysed by aspartate--ammonia ligase: JL105_05990.
L-Glutamine => L-Glutamate. 2 L-Glutamate + NADP+ <=> L-Glutamine + 2-Oxoglutarate + NADPH + H+ (R00114, EC 1.4.1.13). Catalysed by glutamate synthase (NADPH) small chain: gltA (JL105_06265).
Glycine <=> L-Serine. 5,10-Methylenetetrahydrofolate + Glycine + H2O <=> Tetrahydrofolate + L-Serine (R00945, EC 2.1.2.1). Catalysed by glycine hydroxymethyltransferase: JL105_05835.
L-Serine => Pyruvate. L-Serine <=> Pyruvate + Ammonia (R00220, EC 4.3.1.17). Catalysed by L-serine dehydratase: sdaAB (JL105_06250), sdaAA (JL105_06255).
O-Phospho-L-serine => L-Cysteine. O-Phospho-L-serine + Hydrogen sulfide <=> L-Cysteine + Orthophosphate (R07274, EC 2.5.1.47). Catalysed by cysteine synthase: cysK.
L-Histidinol => L-Histidine. L-Histidinol + 2 NAD+ + H2O <=> L-Histidine + 2 NADH + 2 H+ (R01158, EC 1.1.1.23). Catalysed by histidinol dehydrogenase: hisD.

## Modules complete in this genome
Lysine biosynthesis, DAP dehydrogenase pathway, aspartate => lysine (M00526)
Cysteine biosynthesis, serine => cysteine (M00021)
Glycolysis, core module involving three-carbon compounds (M00002)
PRPP biosynthesis, ribose-5P => PRPP (M00005)
Pentose phosphate pathway, non-oxidative phase, fructose-6P => ribose-5P (M00007)
